AGORA2 Escherichia coli KTE150: Pentose and glucuronate interconversions
Organism: Escherichia coli KTE150
31 reactions and 57 genes.

1. 2-dehydro-3-deoxy-D-pentonate aldolase (2DDPENGAL)
   2-Dehydro-3-deoxy-L-pentonate ⇌ glycolaldehyde + Pyruvate  (cytosol)
   Genes: WP_001525922.1 or WP_001116471.1

2. 2-Dehydro-3-deoxy-D-fuconate glycolaldehyde (DHDOFGA)
   2-Dehydro-3-deoxy-D-fuconate ⇌ (R)-lactaldehyde + Pyruvate  (cytosol)
   Genes: WP_001116471.1 or WP_001525922.1

3. lacaldehyde reductase (R-propane-1,2-diol forming) (LCARR), EC 1.1.1.77
   proton + (R)-lactaldehyde + Nicotinamide adenine dinucleotide - reduced ⇌ (R)-propane-1,2-diol + Nicotinamide adenine dinucleotide  (cytosol)
   Genes: WP_001525506.1 or WK9_RS08835
   MetaNetX MNXR30684

4. Lacaldehyde reductase (R-propane-1,2-diol forming), NADPH (LCARRy), EC 1.1.1.21
   proton + (R)-lactaldehyde + Nicotinamide adenine dinucleotide phosphate - reduced ⇌ (R)-propane-1,2-diol + Nicotinamide adenine dinucleotide phosphate  (cytosol)
   Genes: WK9_RS12510
   MetaNetX MNXR15079

5. arabinose-5-phosphate isomerase (A5PISO), EC 5.3.1.13
   D-ribulose 5-phosphate(2-) ⇌ D-Arabinose 5-phosphate  (cytosol)
   Genes: (WK9_RS07960 or WK9_RS06680 or WK9_RS08635) or WK9_RS08485
   MetaNetX MNXR300

6. ATP:D-arabinose 5-phosphotransferase (ARABDPT)
   D-Arabinose + ATP ⇌ ADP + D-Arabinose 5-phosphate + proton  (cytosol)
   Genes: WK9_RS03300 or WK9_RS04050 or WP_001525972.1
   MetaNetX MNXR8073

7. altronate hydrolase (ALTRH), EC 4.2.1.7
   D-Altronate → 2-Dehydro-3-deoxy-D-gluconate + Water  (cytosol)
   Genes: WP_001525718.1 or WK9_RS07160
   MetaNetX MNXR686

8. 2-dehydro-3-deoxygluconokinase (DDGLK), EC 2.7.1.178, 2.7.1.45
   2-Dehydro-3-deoxy-D-gluconate + ATP → 2-Dehydro-3-deoxy-D-gluconate 6-phosphate + ADP + proton  (cytosol)
   Genes: WK9_RS03680 or WK9_RS05035

9. 2-deoxy-D-gluconate 3-dehydrogenase (DGC3D2)
   2-Dehydro-3-deoxy-D-gluconate + Nicotinamide adenine dinucleotide ⇌ 2,5-Diketo-3-deoxy-D-gluconate + proton + Nicotinamide adenine dinucleotide - reduced  (cytosol)
   Genes: WK9_RS08490 or WP_000603518.1

10. L-arabinose isomerase (ARAI), EC 5.3.1.4
   L-arabinose ⇌ L-Ribulose  (cytosol)
   Genes: (WK9_RS22385 or WP_000151734.1) or (WK9_RS12295 or WP_001524741.1 or WK9_RS14635)
   MetaNetX MNXR5440

11. 2-deoxy-D-gluconate 3-dehydrogenase (DOGDH)
   2-Deoxy-D-gluconate + Nicotinamide adenine dinucleotide ⇌ 3-Dehydro-2-deoxy-D-gluconate + proton + Nicotinamide adenine dinucleotide - reduced  (cytosol)
   Genes: WK9_RS08490 or WP_000603518.1

12. D ribose aldose ketose isomerase (DRIBI)
   D-ribose ⇌ D-ribulose  (cytosol)
   Genes: WK9_RS16040
   MetaNetX MNXR71594

13. L-Galactono-1,4-lactone:oxygen 3-oxidoreductase (GLACOR)
   L-Galactono-1,4-lactone + O2 ⇌ L-ascorbate + Hydrogen peroxide + proton  (cytosol)
   Genes: WP_000853959.1

14. D-Gluconate:NAD+ 5-oxidoreductase (GLCNOR)
   D-gluconate + Nicotinamide adenine dinucleotide ⇌ 5-Dehydro-D-gluconate + proton + Nicotinamide adenine dinucleotide - reduced  (cytosol)
   Genes: WP_001523839.1

15. D-Galactono-1,4-lactone hydroxyacylhydrolase (GLHAH)
   gamma-D-Galactonolactone + Water ⇌ D-Galactonate + proton  (cytosol)
   Genes: WP_000635528.1

16. ATP:D-galacturonate 1-phosphotransferase (GLRNTPT)
   ATP + D-Galacturonate ⇌ ADP + D-Galacturonate 1-phosphate  (cytosol)
   Genes: WP_001295424.1

17. glucuronate isomerase (D-glucuronate) (GUI1), EC 5.3.1.12
   D-glucuronate ⇌ D-Fructuronate  (cytosol)
   Genes: (WP_000187442.1 or WK9_RS07155) or WP_000586469.1
   MetaNetX MNXR2849

18. Mannonate oxidoreductase (MANAO), EC 1.1.1.57
   D-Mannonate + Nicotinamide adenine dinucleotide ⇌ D-Fructuronate + proton + Nicotinamide adenine dinucleotide - reduced  (cytosol)
   Genes: WK9_RS14785 or WK9_RS07590 or WP_000208180.1 or WK9_RS00820
   MetaNetX MNXR3421

19. glucuronate isomerase (D-galacturonate) (GUI2), EC 5.3.1.12
   D-Galacturonate ⇌ D-Tagaturonate  (cytosol)
   Genes: (WK9_RS07155 or WP_000187442.1) or WP_000586469.1
   MetaNetX MNXR84894

20. tagaturonate reductase (TAGURr), EC 1.1.1.58
   D-Altronate + Nicotinamide adenine dinucleotide ⇌ proton + Nicotinamide adenine dinucleotide - reduced + D-Tagaturonate  (cytosol)
   Genes: WP_000854638.1 or WK9_RS14880
   MetaNetX MNXR4977

21. 3-keto-L-gulonate 6-phosphate decarboxylase (KG6PDC), EC 4.1.1.85
   3-keto-L-gulonate-6-phosphate + proton → Carbon dioxide + L-Xylulose 5-phosphate  (cytosol)
   Genes: WK9_RS01370
   MetaNetX MNXR3177

22. L-ribulose-5-phosphate 3-epimerase (RB5PE), EC 5.1.3.22, 5.-.-.-
   L-Ribulose 5-phosphate ⇌ L-Xylulose 5-phosphate  (cytosol)
   Genes: 1169392.3.2155_38.peg or 1169392.3.3575_38.peg
   MetaNetX MNXR5347

23. D-mannonate hydrolyase (MNNH), EC 4.2.1.8
   D-Mannonate → 2-Dehydro-3-deoxy-D-gluconate + Water  (cytosol)
   Genes: WP_000438571.1 or WK9_RS00825
   MetaNetX MNXR3617

24. ATP:D-ribulose-5-phosphate 1-phosphotransferase (PRKIN), EC 2.7.1.19
   ATP + D-ribulose 5-phosphate(2-) ⇌ ADP + proton + D-Ribulose 1,5-bisphosphate  (cytosol)
   Genes: WP_001274684.1 or (WK9_RS02165 or WK9_RS22750)
   MetaNetX MNXR8268

25. L-ribulose-phosphate 4-epimerase (RBP4E), EC 5.1.3.4
   L-Ribulose 5-phosphate ⇌ D-xylulose 5-phosphate(2-)  (cytosol)
   Genes: WP_000893156.1 or WP_000888696.1 or WK9_RS22390
   MetaNetX MNXR4588

26. Rhamnulokinase (RMK2), EC 2.7.1.5
   ATP + L-xylulose ⇌ ADP + proton + L-Xylulose 1-phosphate  (cytosol)
   Genes: WP_000144100.1 or WK9_RS02945
   MetaNetX MNXR73818

27. UDP-glucose 4,6-hydro-lyase (UDP-4-dehydro-6-deoxy-D-glucose-forming) (UDPG46HL)
   UDPglucose ⇌ Water + UDP-4-dehydro-6-deoxy-D-glucose  (cytosol)
   Genes: WK9_RS00825 or WP_000438571.1

28. UDPglucoseNAD+ oxidoreductase (UDPGDr), EC 1.1.1.22
   Water + 2 Nicotinamide adenine dinucleotide + UDPglucose ⇌ 3 proton + 2 Nicotinamide adenine dinucleotide - reduced + UDP-D-glucuronate  (cytosol)
   Genes: WK9_RS12390 or WP_000704889.1
   MetaNetX MNXR70030

29. xylose isomerase (XYLI1), EC 5.3.1.5
   aldehydo-D-xylose ⇌ D-xylulose  (cytosol)
   Genes: (WK9_RS04840 or WP_001149592.1) or (WP_000789981.1 or WK9_RS02320)
   MetaNetX MNXR93714

30. 3-Dehydro-L-gulonate:NAD+ 2-oxidoreductase (3DGUR), EC 1.1.1.130
   3-dehydro-L-gulonate + Nicotinamide adenine dinucleotide phosphate ⇌ (4R,5S)-4,5,6-trihydroxy-2,3-dioxohexanoate + proton + Nicotinamide adenine dinucleotide phosphate - reduced  (cytosol)
   Genes: WK9_RS04790 or WK9_RS04790
   MetaNetX MNXR5409

31. 2,3 dioxo-L-gulonate reductase (DOGULNR), EC 1.1.1.-
   (4R,5S)-4,5,6-trihydroxy-2,3-dioxohexanoate + proton + Nicotinamide adenine dinucleotide - reduced → 3-dehydro-L-gulonate + Nicotinamide adenine dinucleotide  (cytosol)
   Genes: WK9_RS04790 or WK9_RS04790
   MetaNetX MNXR1722

Genes: WP_001525922.1, WP_001116471.1, WK9_RS04790, WK9_RS07960, WK9_RS06680, WK9_RS08635, WK9_RS08485, WP_001525718.1, WK9_RS07160, WK9_RS03300, WK9_RS04050, WP_001525972.1, WK9_RS22385, WP_000151734.1, WK9_RS12295, WP_001524741.1, WK9_RS14635, WK9_RS03680, WK9_RS05035, WK9_RS08490, WP_000603518.1, WK9_RS16040, WP_000853959.1, WP_001523839.1, WP_000635528.1, WP_001295424.1, WP_000187442.1, WK9_RS07155, WP_000586469.1, WK9_RS01370, WP_001525506.1, WK9_RS08835, WK9_RS12510, WK9_RS14785, WK9_RS07590, WP_000208180.1, WK9_RS00820, WP_000438571.1, WK9_RS00825, WP_001274684.1, WK9_RS02165, WK9_RS22750, 1169392.3.2155_38.peg, 1169392.3.3575_38.peg, WP_000893156.1, WP_000888696.1, WK9_RS22390, WP_000144100.1, WK9_RS02945, WP_000854638.1, WK9_RS14880, WK9_RS12390, WP_000704889.1, WK9_RS04840, WP_001149592.1, WP_000789981.1, WK9_RS02320